A KEGG organism pathway
Organism: Pseudomonas putida F1 (Prokaryotes > Bacteria > other Gammaproteobacteria > Pseudomonas)
Genes are placed on KEGG's reference pathway by orthology. The organism may not use every step.

Reaction sequence 1
1) Catechol => cis,cis-Muconate. Catechol + Oxygen <=> cis,cis-Muconate (R00817, EC 1.13.11.1). Catalysed by catechol 1,2-dioxygenase: Pput_2549, Pput_2055.
2) cis,cis-Muconate <=> (S)-5-Oxo-2,5-dihydrofuran-2-acetate (R06989, EC 5.5.1.1). Catalysed by muconate cycloisomerase: Pput_2053.
3) (S)-5-Oxo-2,5-dihydrofuran-2-acetate <=> 2-Oxo-2,3-dihydrofuran-5-acetate (R06990, EC 5.3.3.4). Catalysed by muconolactone D-isomerase: Pput_2054.
4) 2-Oxo-2,3-dihydrofuran-5-acetate => 3-Oxoadipate. 2-Oxo-2,3-dihydrofuran-5-acetate + H2O <=> 3-Oxoadipate (R02991, EC 3.1.1.24). Catalysed by 3-oxoadipate enol-lactonase: Pput_4343, Pput_1350.

Reaction sequence 2
1) Benzene => cis-1,2-Dihydrobenzene-1,2-diol. Benzene + Oxygen + NADH + H+ <=> cis-1,2-Dihydrobenzene-1,2-diol + NAD+ (R03543, EC 1.14.12.3). Catalysed by benzene/toluene/chlorobenzene dioxygenase subunit alpha: Pput_2881; benzene/toluene/chlorobenzene dioxygenase subunit beta: Pput_2880; benzene/toluene/chlorobenzene dioxygenase ferredoxin component: Pput_2879; benzene/toluene/chlorobenzene dioxygenase ferredoxin reductase component: Pput_2878.
2) cis-1,2-Dihydrobenzene-1,2-diol => Catechol. cis-1,2-Dihydrobenzene-1,2-diol + NAD+ <=> Catechol + NADH + H+ (R00812, EC 1.3.1.19). Catalysed by cis-1,2-dihydrobenzene-1,2-diol/chlorobenzene dihydrodiol dehydrogenase: Pput_2877.
3) New starting compound: Toluene => Toluene-cis-dihydrodiol. Toluene + Oxygen + NADH + H+ <=> Toluene-cis-dihydrodiol + NAD+ (R03559, EC 1.14.12.11). Catalysed by benzene/toluene/chlorobenzene dioxygenase subunit alpha: Pput_2881; benzene/toluene/chlorobenzene dioxygenase subunit beta: Pput_2880; benzene/toluene/chlorobenzene dioxygenase ferredoxin component: Pput_2879; benzene/toluene/chlorobenzene dioxygenase ferredoxin reductase component: Pput_2878.
4) Toluene-cis-dihydrodiol => 2,3-Dihydroxytoluene. Toluene-cis-dihydrodiol + NAD+ <=> 2,3-Dihydroxytoluene + NADH + H+ (R04088, EC 1.3.1.19). Catalysed by cis-1,2-dihydrobenzene-1,2-diol/chlorobenzene dihydrodiol dehydrogenase: Pput_2877.

Further reactions
* Cyclohexane-1-carboxylate => trans-4-Hydroxycyclohexanecarboxylate. Cyclohexane-1-carboxylate + 2 Reduced ferredoxin + Oxygen + 2 H+ <=> trans-4-Hydroxycyclohexanecarboxylate + 2 Oxidized ferredoxin + H2O (R13327, EC 1.14.15.40). Catalysed by ferredoxin, 2Fe-2S: Pput_0877.
* 2-Hydroxy-2,4-pentadienoate => 4-Hydroxy-2-oxopentanoate. 2-Hydroxy-2,4-pentadienoate + H2O <=> 4-Hydroxy-2-oxopentanoate (R02601, EC 4.2.1.80). Catalysed by 2-keto-4-pentenoate hydratase: Pput_2890, Pput_2875, Pput_2159.
* 4-Hydroxy-2-oxopentanoate => Acetaldehyde + Pyruvate. Acetaldehyde + Pyruvate <=> 4-Hydroxy-2-oxopentanoate (R00750, EC 4.1.3.39). Catalysed by 4-hydroxy 2-oxovalerate aldolase: Pput_2873, Pput_2888.
* Acetaldehyde <=> Acetyl-CoA. Acetaldehyde + CoA + NAD+ <=> Acetyl-CoA + NADH + H+ (R00228, EC 1.2.1.10). Catalysed by acetaldehyde dehydrogenase: Pput_2874, Pput_2889.
* 3-Oxoadipate => 3-Oxoadipyl-CoA. Succinyl-CoA + 3-Oxoadipate <=> Succinate + 3-Oxoadipyl-CoA (R02990, EC 2.8.3.6). Catalysed by 3-oxoadipate CoA-transferase, alpha subunit: Pput_1871, Pput_5289; 3-oxoadipate CoA-transferase, beta subunit: Pput_1870, Pput_5290.
* 3-Oxoadipyl-CoA => Succinyl-CoA + Acetyl-CoA. Succinyl-CoA + Acetyl-CoA <=> CoA + 3-Oxoadipyl-CoA (R00829, EC 2.3.1.16, 2.3.1.174). Catalysed by acetyl-CoA acyltransferase: Pput_3605; 3-oxoadipyl-CoA thiolase: Pput_4346, Pput_2479.
* 3,4-Dihydroxybenzoate => 3-Carboxy-cis,cis-muconate. 3,4-Dihydroxybenzoate + Oxygen <=> 3-Carboxy-cis,cis-muconate (R01631, EC 1.13.11.3). Catalysed by protocatechuate 3,4-dioxygenase, alpha subunit: Pput_4517; protocatechuate 3,4-dioxygenase, beta subunit: Pput_4518.
* 3-Carboxy-cis,cis-muconate => 2-Carboxy-2,5-dihydro-5-oxofuran-2-acetate. 2-Carboxy-2,5-dihydro-5-oxofuran-2-acetate <=> 3-Carboxy-cis,cis-muconate (R03307, EC 5.5.1.2). Catalysed by 3-carboxy-cis,cis-muconate cycloisomerase: Pput_4344.
* 2-Carboxy-2,5-dihydro-5-oxofuran-2-acetate <=> 2-Oxo-2,3-dihydrofuran-5-acetate. 2-Carboxy-2,5-dihydro-5-oxofuran-2-acetate <=> 2-Oxo-2,3-dihydrofuran-5-acetate + CO2 (R03470, EC 4.1.1.44). Catalysed by 4-carboxymuconolactone decarboxylase: Pput_2082, Pput_4342.
* Parapyruvate => Pyruvate. Parapyruvate <=> 2 Pyruvate (R00008, EC 4.1.3.17). Catalysed by 4-hydroxy-4-methyl-2-oxoglutarate aldolase: Pput_1361, Pput_3204.
* 4-Hydroxybenzoate <=> 3,4-Dihydroxybenzoate. 4-Hydroxybenzoate + Oxygen + NADPH + H+ <=> 3,4-Dihydroxybenzoate + NADP+ + H2O (R01298, EC 1.14.13.2). Catalysed by p-hydroxybenzoate 3-monooxygenase: Pput_2237.
* 4-Hydroxybenzoyl-CoA => 4-Hydroxybenzoate. 4-Hydroxybenzoyl-CoA + H2O <=> 4-Hydroxybenzoate + CoA (R01301, EC 3.1.2.23). Catalysed by 4-hydroxybenzoyl-CoA thioesterase: Pput_1247.
* 3-Hydroxypimeloyl-CoA => 3-Oxopimeloyl-CoA. 3-Hydroxypimeloyl-CoA + NAD+ <=> 3-Oxopimeloyl-CoA + NADH + H+ (R05305, EC 1.1.1.35). Catalysed by 3-hydroxyacyl-CoA dehydrogenase / enoyl-CoA hydratase / 3-hydroxybutyryl-CoA epimerase / enoyl-CoA isomerase: Pput_3606.
* 3-Oxopimeloyl-CoA => Glutaryl-CoA. 3-Oxopimeloyl-CoA + CoA <=> Glutaryl-CoA + Acetyl-CoA (R05586, EC 2.3.1.16). Catalysed by acetyl-CoA acyltransferase: Pput_3605.
* Glutaryl-CoA => Crotonoyl-CoA. Glutaryl-CoA + Electron-transferring flavoprotein <=> Crotonoyl-CoA + Reduced electron-transferring flavoprotein + CO2 (R02488, EC 1.3.8.6). Catalysed by glutaryl-CoA dehydrogenase: Pput_0177.
* Crotonoyl-CoA => (S)-3-Hydroxybutanoyl-CoA. (S)-3-Hydroxybutanoyl-CoA <=> Crotonoyl-CoA + H2O (R03026, EC 4.2.1.17). Catalysed by enoyl-CoA hydratase: Pput_2475, Pput_3521; 3-hydroxyacyl-CoA dehydrogenase / enoyl-CoA hydratase / 3-hydroxybutyryl-CoA epimerase / enoyl-CoA isomerase: Pput_3606.
* (S)-3-Hydroxybutanoyl-CoA => Acetoacetyl-CoA. (S)-3-Hydroxybutanoyl-CoA + NADP+ <=> Acetoacetyl-CoA + NADPH + H+ (R01976, EC 1.1.1.157). Catalysed by 3-hydroxybutyryl-CoA dehydrogenase: Pput_2008, Pput_2477.
* Acetoacetyl-CoA => Acetyl-CoA. 2 Acetyl-CoA <=> CoA + Acetoacetyl-CoA (R00238, EC 2.3.1.16, 2.3.1.9). Catalysed by acetyl-CoA C-acetyltransferase: Pput_0621, Pput_2009, Pput_3690, Pput_3523, Pput_4498, Pput_2403; acetyl-CoA acyltransferase: Pput_3605.
* 2,3-Dihydroxybenzoate => 3-Carboxy-2-hydroxymuconate semialdehyde. 2,3-Dihydroxybenzoate + Oxygen <=> 3-Carboxy-2-hydroxymuconate semialdehyde (R01507, EC 1.13.11.14). Catalysed by 2,3-dihydroxy-p-cumate/2,3-dihydroxybenzoate 3,4-dioxygenase: Pput_2896.
* 3-Carboxy-2-hydroxymuconate semialdehyde => 2-Hydroxymuconate semialdehyde. 2-Hydroxymuconate semialdehyde + CO2 <=> 3-Carboxy-2-hydroxymuconate semialdehyde (R02763, EC 4.1.1.-). Catalysed by HCOMODA/2-hydroxy-3-carboxy-muconic semialdehyde decarboxylase: Pput_2893.
* 2-Pyrone-4,6-dicarboxylate => (1E)-4-Oxobut-1-ene-1,2,4-tricarboxylate. 2-Pyrone-4,6-dicarboxylate + H2O <=> (1E)-4-Oxobut-1-ene-1,2,4-tricarboxylate (R04277, EC 3.1.1.57). Catalysed by 2-pyrone-4,6-dicarboxylate lactonase: Pput_1365.
* (1E)-4-Oxobut-1-ene-1,2,4-tricarboxylate => 4-Carboxy-4-hydroxy-2-oxoadipate. 4-Carboxy-4-hydroxy-2-oxoadipate <=> (1E)-4-Oxobut-1-ene-1,2,4-tricarboxylate + H2O (R04478, EC 4.2.1.83). Catalysed by 4-oxalomesaconate hydratase: Pput_1362, Pput_3203.
* 4-Carboxy-4-hydroxy-2-oxoadipate <=> Oxaloacetate + Pyruvate (R00350, EC 4.1.3.17). Catalysed by 4-hydroxy-4-methyl-2-oxoglutarate aldolase: Pput_1361, Pput_3204.
* (1E)-4-Oxobut-1-ene-1,2,4-tricarboxylate <=> (1E,3E)-4-Hydroxybuta-1,3-diene-1,2,4-tricarboxylate (R07839, EC 5.3.2.8). Catalysed by 4-oxalomesaconate tautomerase: Pput_1360, Pput_3205.
* Benzoate => (1R,6S)-1,6-Dihydroxycyclohexa-2,4-diene-1-carboxylate. Benzoate + NADH + H+ + Oxygen <=> (1R,6S)-1,6-Dihydroxycyclohexa-2,4-diene-1-carboxylate + NAD+ (R05621, EC 1.14.12.10). Catalysed by benzoate/toluate 1,2-dioxygenase subunit alpha: Pput_2554; benzoate/toluate 1,2-dioxygenase subunit beta: Pput_2553; benzoate/toluate 1,2-dioxygenase reductase component: Pput_2552.
* (1R,6S)-1,6-Dihydroxycyclohexa-2,4-diene-1-carboxylate => Catechol. (1R,6S)-1,6-Dihydroxycyclohexa-2,4-diene-1-carboxylate + NAD+ <=> Catechol + NADH + CO2 + H+ (R00813, EC 1.3.1.25). Catalysed by dihydroxycyclohexadiene carboxylate dehydrogenase: Pput_2551.
* Benzoate => (1R,6S)-1,6-Dihydroxycyclohexa-2,4-diene-1-carboxylate. Benzoate + NADPH + H+ + Oxygen <=> (1R,6S)-1,6-Dihydroxycyclohexa-2,4-diene-1-carboxylate + NADP+ (R05622, EC 1.14.12.10). Catalysed by benzoate/toluate 1,2-dioxygenase subunit alpha: Pput_2554; benzoate/toluate 1,2-dioxygenase subunit beta: Pput_2553; benzoate/toluate 1,2-dioxygenase reductase component: Pput_2552.

Compounds on the reference map, across all species
Pyruvate; Acetyl-CoA; Oxaloacetate; Acetaldehyde; Catechol; Succinyl-CoA; Phenol; 4-Hydroxybenzoate; Benzoate; 2,3-Dihydroxybenzoate; 3,4-Dihydroxybenzoate; Acetoacetyl-CoA; Benzoyl-CoA; Glutaryl-CoA; Hydroquinone; 3-Hydroxybenzoate; 2-Hydroxy-2,4-pentadienoate; 2,5-Dihydroxybenzoate; 2-Hydroxymuconate semialdehyde; 3-Oxoadipate; Crotonoyl-CoA; Pimeloyl-CoA; (S)-3-Hydroxybutanoyl-CoA; 3-Carboxy-cis,cis-muconate; 2-Carboxy-2,5-dihydro-5-oxofuran-2-acetate; Benzene; Resorcinol; 2-Maleylacetate; 3-Oxoadipyl-CoA; Glutaconyl-1-CoA; cis,cis-Muconate; 2-Hydroxymuconate; 4-Methoxybenzoate; Benzene-1,2,4-triol; 4-Hydroxybenzoyl-CoA; gamma-Oxalocrotonate; 2-Oxo-2,3-dihydrofuran-5-acetate; 4-Hydroxy-2-oxopentanoate; 2-Pyrone-4,6-dicarboxylate; 3-Hydroxy-cis,cis-muconate; 4-Oxocyclohexanecarboxylate; cis-1,2-Dihydrobenzene-1,2-diol; 4-Carboxy-4-hydroxy-2-oxoadipate; (1E,3E)-4-Hydroxybuta-1,3-diene-1,2,4-tricarboxylate; trans-4-Hydroxycyclohexanecarboxylate; (1E)-4-Oxobut-1-ene-1,2,4-tricarboxylate; 3-Carboxy-2-hydroxymuconate semialdehyde; 4-Carboxy-2-hydroxymuconate semialdehyde; 3-Carboxy-2,5-dihydro-5-oxofuran-2-acetate; 2-Hydroxy-2-hydropyrone-4,6-dicarboxylate; Parapyruvate; 4-Methylene-2-oxoglutarate; (1R,6S)-1,6-Dihydroxycyclohexa-2,4-diene-1-carboxylate; Cyclohexa-1,5-diene-1-carbonyl-CoA; 2-Aminobenzenesulfonate; 3-Sulfocatechol; 3-Hydroxypimeloyl-CoA; 3-Oxopimeloyl-CoA; 6-Carboxyhex-2-enoyl-CoA; 6-Hydroxycyclohex-1-ene-1-carbonyl-CoA; Cyclohexa-2,5-diene-1-carbonyl-CoA; Cyclohexa-1,4-diene-1-carbonyl-CoA; Cyclohex-1-ene-1-carbonyl-CoA; 2-Hydroxycyclohexane-1-carbonyl-CoA; 2-Oxocyclohexane-1-carbonyl-CoA; 6-Oxocyclohex-1-ene-1-carbonyl-CoA; Cyclohexane-1-carboxylate; Cyclohexane-1-carbonyl-CoA; 5-Carboxy-2-pentenoyl-CoA; (S)-5-Oxo-2,5-dihydrofuran-2-acetate; 3,4-Didehydroadipyl-CoA; 3,4-Didehydroadipyl-CoA semialdehyde; 2,3-Epoxy-2,3-dihydrobenzoyl-CoA; 2,6-Dihydroxybenzoate; cis-4-Hydroxycyclohexane-1-carboxylate; 4-Oxocyclohex-2-ene-1-carboxylate; 4-Oxocyclohex-2,5-dienecarboxylate

This pathway is Benzoate degradation - Pseudomonas putida F1.
KEGG pathway ppf00362
Class: Metabolism > Xenobiotics biodegradation and metabolism

Modules complete in this genome
* Benzene/toluene degradation, benzene => catechol / toluene => 3-methylcatechol (M00547)
* Benzoate degradation, benzoate => catechol / methylbenzoate => methylcatechol (M00551)
* Catechol ortho-cleavage, catechol => 3-oxoadipate (M00568)

Related pathways
* Glycolysis / Gluconeogenesis; Citrate cycle (TCA cycle); Tyrosine metabolism; Phenylalanine metabolism; Chlorocyclohexane and chlorobenzene degradation; Aminobenzoate degradation; Folate biosynthesis
